Pentose phosphate pathway in Ligilactobacillus aviarius subsp. aviarius DSM 20655
Subsystem of Lactobacillus aviarius subsp. aviarius DSM 20655 (Tjmoutinho/Lactobacillus), a genome-scale metabolic model of Ligilactobacillus aviarius subsp. aviarius DSM 20655. It holds 9 reactions and 10 genes.
The model file names no subsystems; reactions are grouped by the subsystem or pathway that their identifiers have in BiGG, VMH, KEGG or MetaCyc, so a group may be only a fragment of its pathway.

1. ATP:D-ribose 5-phosphotransferase (rxn00772_c), EC 2.7.1.15
   ATP + D-Ribose <=> ADP + H+ + ribose-5-phosphate  (cytosol)
   Genes: 1423821_._4_._peg_._491 or 1423821_._4_._peg_._740

2. ATP:D-ribose-5-phosphate diphosphotransferase (rxn00770_c), EC 2.7.6.1
   ATP + ribose-5-phosphate <=> AMP + H+ + PRPP  (cytosol)
   Genes: 1423821_._4_._peg_._791 or 1423821_._4_._peg_._861

3. D-Ribose 1,5-phosphomutase (rxn00778_c), EC 5.4.2.2, 5.4.2.7
   Ribose 1-phosphate <=> ribose-5-phosphate  (cytosol)
   Genes: 1423821_._4_._peg_._1124

4. Deoxyribokinase (rxn01987_c), EC 2.7.1.15
   ADP + H+ + deoxyribose-5-phosphate <=> ATP + Thyminose  (cytosol)
   Genes: 1423821_._4_._peg_._491 or 1423821_._4_._peg_._740

5. beta-D-Glucose-6-phosphate:NADP+ 1-oxoreductase (rxn01975_c), EC 1.1.1.49
   NADP + beta-D-Glucose 6-phosphate <=> NADPH + H+ + 6-phospho-D-glucono-1-5-lactone  (cytosol)
   Genes: 1423821_._4_._peg_._51

6. 6-Phospho-D-glucono-1,5-lactone lactonohydrolase (rxn01476_c), EC 3.1.1.31
   H2O + 6-phospho-D-glucono-1-5-lactone => H+ + 6-Phospho-D-gluconate  (cytosol)
   Genes: 1423821_._4_._peg_._16

7. 6-Phospho-D-gluconate:NADP+ 2-oxidoreductase (decarboxylating) (rxn01115_c), EC 1.1.1.351, 1.1.1.44
   NADP + 6-Phospho-D-gluconate => NADPH + CO2 + D-Ribulose5-phosphate  (cytosol)
   Genes: 1423821_._4_._peg_._188

8. D-Ribulose-5-phosphate 3-epimerase (rxn01116_c), EC 5.1.3.1
   D-Ribulose5-phosphate <=> D-Xylulose5-phosphate  (cytosol)
   Genes: 1423821_._4_._peg_._494

9. D-Xylulose 5-phosphate D-glyceraldehyde-3-phosphate-lyase (adding phosphate; acetyl-phosphate-forming) (rxn01187_c), EC 4.1.2.22, 4.1.2.9
   Phosphate + D-Xylulose5-phosphate => H2O + Glyceraldehyde3-phosphate + Acetylphosphate  (cytosol)
   Genes: 1423821_._4_._peg_._495